UDP-N-acetylmuramoyl-pentapeptide biosynthesis II (lysine-containing) in an organism or community that the file does not name
Subsystem of Onthocola_B_stercoravium_corn_gapFilled_adapted (ParkinsonLab/Chicken_microbiome), a genome-scale metabolic model of an organism or community that the file does not name. It holds 7 reactions and 6 genes.

1. Phosphoenolpyruvate:UDP-N-acetyl-D-glucosamine 1-carboxyvinyl-transferase (rxn00461_c0), EC 2.5.1.7
   Phosphoenolpyruvate + UDP-N-acetylglucosamine -> Phosphate + UDP-N-acetylglucosamine enolpyruvate  (cytosol)
   Genes: k141_250_8649_7414
   KEGG R00660; MetaNetX MNXR105032

2. UDP-N-acetylmuramate:NADP+ oxidoreductase (rxn02284_c0), EC 1.3.1.98, 1.1.1.158
   H+ + NADH + UDP-N-acetylglucosamine enolpyruvate -> NAD + UDP-MurNAc  (cytosol)
   Genes: k141_193_8620_7778
   MetaNetX MNXR108012

3. UDP-N-acetylmuramate:L-alanine ligase (ADP-forming) (rxn02286_c0), EC 6.3.2.8
   ATP + L-Alanine + UDP-MurNAc -> Phosphate + H+ + ADP + UDP-N-acetylmuramoyl-L-alanine  (cytosol)
   Genes: k141_180_1456_2790
   MetaNetX MNXR105039

4. UDP-N-acetylmuramoyl-L-alanine:D-glutamate ligase(ADP-forming) (rxn02008_c0), EC 6.3.2.9
   ATP + D-Glutamate + UDP-N-acetylmuramoyl-L-alanine -> Phosphate + H+ + ADP + UDP-N-acetylmuramoyl-L-alanyl-D-glutamate  (cytosol)
   Genes: k141_110_4170_5483
   KEGG R02783; MetaNetX MNXR105038

5. UDP-N-acetylmuramoyl-L-alanyl-D-glutamate:L-lysine gamma-ligase (ADP-forming) (rxn02009_c0), EC 6.3.2.7
   ATP + UDP-N-acetylmuramoyl-L-alanyl-D-glutamate + L-Lysine -> Phosphate + H+ + ADP + UDP-N-acetylmuramoyl-L-alanyl-D-glutamyl-L-lysine  (cytosol)
   Genes: k141_177_17900_19291

6. UDP-N-acetylmuramate:NADP+ oxidoreductase (rxn02285_c0), EC 1.3.1.98, 1.1.1.158
   H+ + NADPH + UDP-N-acetylglucosamine enolpyruvate -> NADP + UDP-MurNAc  (cytosol)
   Genes: k141_193_8620_7778
   MetaNetX MNXR105041

7. D-AlanineD-Alanine ligase (ADP-forming) (rxn00851_c0), EC 6.3.2.4
   ATP + 2 D-Alanine -> Phosphate + H+ + ADP + Ala-Ala  (cytosol)
   Genes: k141_118_11180_12262
   KEGG R01150; MetaNetX MNXR95678

Genes: k141_250_8649_7414, k141_118_11180_12262, k141_110_4170_5483, k141_177_17900_19291, k141_193_8620_7778, k141_180_1456_2790